Pathway: Biosynthesis of amino acids - Streptomyces sp. F41
KEGG pathway stfi01230
Organism: Streptomyces sp. F41 (Prokaryotes > Bacteria > Actinomycetota > Streptomyces)
Genes are placed on KEGG's reference pathway by orthology. The organism may not use every step.
Only part of this genome's gene assignments is listed here.
Class: Pathway map

Lysine biosynthesis, succinyl-DAP pathway, aspartate => lysine (module M00016, complete in this genome):
Step 1: L-Aspartate => 4-Phospho-L-aspartate. Reaction R00480.
Step 2: 4-Phospho-L-aspartate => L-Aspartate 4-semialdehyde. Reaction R02291.
Step 3: L-Aspartate 4-semialdehyde => (2S,4S)-4-Hydroxy-2,3,4,5-tetrahydrodipicolinate. Reaction R10147.
Step 4: (2S,4S)-4-Hydroxy-2,3,4,5-tetrahydrodipicolinate => 2,3,4,5-Tetrahydrodipicolinate. 2,3,4,5-Tetrahydrodipicolinate + NAD+ + H2O <=> (2S,4S)-4-Hydroxy-2,3,4,5-tetrahydrodipicolinate + NADH + H+ (R04198, EC 1.17.1.8). Catalysed by 4-hydroxy-tetrahydrodipicolinate reductase: dapB (WID27_09365). Alternatively: 2,3,4,5-Tetrahydrodipicolinate + NADP+ + H2O <=> (2S,4S)-4-Hydroxy-2,3,4,5-tetrahydrodipicolinate + NADPH + H+ (R04199, EC 1.17.1.8). Catalysed by 4-hydroxy-tetrahydrodipicolinate reductase: dapB.
Step 5: 2,3,4,5-Tetrahydrodipicolinate => N-Succinyl-2-L-amino-6-oxoheptanedioate. Succinyl-CoA + 2,3,4,5-Tetrahydrodipicolinate + H2O <=> CoA + N-Succinyl-2-L-amino-6-oxoheptanedioate (R04365, EC 2.3.1.117). Catalysed by 2,3,4,5-tetrahydropyridine-2,6-dicarboxylate N-succinyltransferase: dapD (WID27_29970).
Step 6: N-Succinyl-2-L-amino-6-oxoheptanedioate => N-Succinyl-LL-2,6-diaminoheptanedioate. Reaction R04475.
Step 7: N-Succinyl-LL-2,6-diaminoheptanedioate => LL-2,6-Diaminoheptanedioate. N-Succinyl-LL-2,6-diaminoheptanedioate + H2O <=> Succinate + LL-2,6-Diaminoheptanedioate (R02734, EC 3.5.1.18). Catalysed by succinyl-diaminopimelate desuccinylase: dapE (WID27_12445).
Step 8: LL-2,6-Diaminoheptanedioate <=> meso-2,6-Diaminoheptanedioate (R02735, EC 5.1.1.7). Catalysed by diaminopimelate epimerase: dapF (WID27_09065).
Step 9: meso-2,6-Diaminoheptanedioate => L-Lysine. Reaction R00451.

Serine biosynthesis, glycerate-3P => serine (module M00020, complete in this genome):
Step 1: 3-Phospho-D-glycerate <=> 3-Phosphonooxypyruvate. 3-Phospho-D-glycerate + NAD+ <=> 3-Phosphonooxypyruvate + NADH + H+ (R01513, EC 1.1.1.95). Catalysed by D-3-phosphoglycerate dehydrogenase / 2-oxoglutarate reductase: serA (WID27_10400).
Step 2: 3-Phosphonooxypyruvate <=> O-Phospho-L-serine. O-Phospho-L-serine + 2-Oxoglutarate <=> 3-Phosphonooxypyruvate + L-Glutamate (R04173, EC 2.6.1.52). Catalysed by phosphoserine aminotransferase: serC (WID27_15995).
Step 3: O-Phospho-L-serine => L-Serine. O-Phospho-L-serine + H2O <=> L-Serine + Orthophosphate (R00582, EC 3.1.3.3). Catalysed by phosphoserine phosphatase: serB (WID27_30365).

Arginine biosynthesis, ornithine => arginine (module M00844, partly present):
Step 1: Carbamoyl phosphate + L-Ornithine => L-Citrulline. Carbamoyl phosphate + L-Ornithine <=> Orthophosphate + L-Citrulline (R01398, EC 2.1.3.3). Catalysed by ornithine carbamoyltransferase: argF (WID27_08015).
Step 2: L-Citrulline + L-Aspartate => N-(L-Arginino)succinate. Reaction R01954.
Step 3: N-(L-Arginino)succinate => L-Arginine + Fumarate. N-(L-Arginino)succinate <=> Fumarate + L-Arginine (R01086, EC 4.3.2.1). Catalysed by argininosuccinate lyase: argH (WID27_31680).

Further reactions:
- Pyruvate => (S)-2-Acetolactate. (S)-2-Acetolactate + CO2 <=> 2 Pyruvate (R00226, EC 2.2.1.6). Catalysed by acetolactate synthase I/III small subunit: ilvN (WID27_10410).
- 2-Oxobutanoate => (S)-2-Aceto-2-hydroxybutanoate. Pyruvate + 2-Oxobutanoate <=> (S)-2-Aceto-2-hydroxybutanoate + CO2 (R08648, EC 2.2.1.6). Catalysed by acetolactate synthase I/III small subunit: ilvN.
- L-Homoserine => O-Phospho-L-homoserine. ATP + L-Homoserine <=> ADP + O-Phospho-L-homoserine (R01771, EC 2.7.1.39). Catalysed by homoserine kinase: thrB (WID27_11405).
- L-Homocysteine => L-Methionine. 5-Methyltetrahydropteroyltri-L-glutamate + L-Homocysteine <=> Tetrahydropteroyltri-L-glutamate + L-Methionine (R04405, EC 2.1.1.14). Catalysed by 5-methyltetrahydropteroyltriglutamate--homocysteine methyltransferase: metE (WID27_06290).
- N-Acetyl-L-glutamate => N-Acetyl-L-glutamate 5-phosphate. ATP + N-Acetyl-L-glutamate <=> ADP + N-Acetyl-L-glutamate 5-phosphate (R02649, EC 2.7.2.8). Catalysed by acetylglutamate kinase: argB (WID27_31650).
- N-Acetyl-L-glutamate 5-phosphate => N-Acetyl-L-glutamate 5-semialdehyde. N-Acetyl-L-glutamate 5-semialdehyde + Orthophosphate + NADP+ <=> N-Acetyl-L-glutamate 5-phosphate + NADPH + H+ (R03443, EC 1.2.1.38). Catalysed by N-acetyl-gamma-glutamyl-phosphate reductase: argC (WID27_31640).
- 3-Dehydroquinate => 3-Dehydroshikimate. 3-Dehydroquinate <=> 3-Dehydroshikimate + H2O (R03084, EC 4.2.1.10). Catalysed by 3-dehydroquinate dehydratase II: aroQ (WID27_32085).
- Glycerone phosphate <=> D-Glyceraldehyde 3-phosphate. D-Glyceraldehyde 3-phosphate <=> Glycerone phosphate (R01015, EC 5.3.1.1). Catalysed by triosephosphate isomerase (TIM): tpiA (WID27_29810).
- D-Glyceraldehyde 3-phosphate <=> 3-Phospho-D-glyceroyl phosphate. D-Glyceraldehyde 3-phosphate + Orthophosphate + NAD+ <=> 3-Phospho-D-glyceroyl phosphate + NADH + H+ (R01061, EC 1.2.1.12). Catalysed by glyceraldehyde 3-phosphate dehydrogenase (phosphorylating): WID27_04810.
- Phosphoenolpyruvate => Pyruvate. ATP + Pyruvate <=> ADP + Phosphoenolpyruvate (R00200, EC 2.7.1.40). Catalysed by pyruvate kinase: pyk (WID27_11060), pyk (WID27_29525).
- L-Threonine => 2-Oxobutanoate. L-Threonine <=> 2-Oxobutanoate + Ammonia (R00996, EC 4.3.1.19). Catalysed by threonine dehydratase: ilvA (WID27_13365).
- L-Methionine => S-Adenosyl-L-methionine. Orthophosphate + Diphosphate + S-Adenosyl-L-methionine <=> ATP + L-Methionine + H2O (R00177, EC 2.5.1.6). Catalysed by S-adenosylmethionine synthetase: metK (WID27_32175).
- L-Cystathionine => L-Cysteine. L-Cystathionine + H2O <=> L-Cysteine + Ammonia + 2-Oxobutanoate (R01001, EC 4.4.1.1). Catalysed by cystathionine gamma-lyase: WID27_18865.
- L-Glutamate => L-Glutamyl 5-phosphate. ATP + L-Glutamate <=> ADP + L-Glutamyl 5-phosphate (R00239, EC 2.7.2.11). Catalysed by glutamate 5-kinase: proB (WID27_26485).
- (R)-2-Methylmalate => 2-Methylmaleate. (R)-2-Methylmalate <=> 2-Methylmaleate + H2O (R03896, EC 4.2.1.35). Catalysed by 3-isopropylmalate/(R)-2-methylmalate dehydratase small subunit: leuD (WID27_10035).
- 2-Methylmaleate => D-erythro-3-Methylmalate. 2-Methylmaleate + H2O <=> D-erythro-3-Methylmalate (R03898, EC 4.2.1.35). Catalysed by 3-isopropylmalate/(R)-2-methylmalate dehydratase small subunit: leuD.
- L-Histidinol phosphate => L-Histidinol. L-Histidinol phosphate + H2O <=> L-Histidinol + Orthophosphate (R03013, EC 3.1.3.15). Catalysed by histidinol-phosphatase: hisN (WID27_12060).
- alpha-Isopropylmalate => (2R,3S)-3-Isopropylmalate. (2R,3S)-3-Isopropylmalate <=> alpha-Isopropylmalate (R10170, EC 4.2.1.33). Catalysed by 3-isopropylmalate/(R)-2-methylmalate dehydratase small subunit: leuD.
- L-Glutamine => L-Glutamate. 2 L-Glutamate + NADP+ <=> L-Glutamine + 2-Oxoglutarate + NADPH + H+ (R00114, EC 1.4.1.13). Catalysed by glutamate synthase (NADPH) large chain: gltB (WID27_29340).
- L-Serine => Pyruvate. L-Serine <=> Pyruvate + Ammonia (R00220, EC 4.3.1.19). Catalysed by threonine dehydratase: ilvA.
- L-Histidinol => L-Histidine. L-Histidinol + 2 NAD+ + H2O <=> L-Histidine + 2 NADH + 2 H+ (R01158, EC 1.1.1.23). Catalysed by histidinol dehydrogenase: hisD (WID27_29185).

Modules complete in this genome:
- Serine biosynthesis, glycerate-3P => serine (M00020)
- Histidine biosynthesis, PRPP => histidine (M00026)
- Lysine biosynthesis, succinyl-DAP pathway, aspartate => lysine (M00016)
- Isoleucine biosynthesis, threonine => 2-oxobutanoate => isoleucine (M00570)
